One subsystem of Generated by homology with MetaCyc database (JunGeng/Microbiota-D3), a genome-scale metabolic model of an organism or community that the file does not name: 3 reactions and 3 genes.

- D-ribulose 5-phosphate <-> D-xylulose 5-phosphate in the system. ribulose-phosphate 3-epimerase;ribulose phosphate 3-epimerase;pentose-5-phosphate 3-epimerase (EC 5.1.3.1), encoded by WP_012743165.1.
- D-erythrose 4-phosphate + D-xylulose 5-phosphate <-> beta-D-fructofuranose 6-phosphate + D-glyceraldehyde 3-phosphate in the system. transketolase;D-fructose 6-phosphate:D-glyceraldehyde-3-phosphate glycolaldehydetransferase (EC 2.2.1.1), encoded by WP_012743284.1 or WP_022292474.1.
- Sedoheptulose7-phosphate + D-glyceraldehyde 3-phosphate <-> ribose-5-phosphate + D-xylulose 5-phosphate in the system. transketolase;sedoheptulose-7-phosphate:D-glyceraldehyde-3-phosphate glycoaldehyde transferase (EC 2.2.1.1), encoded by WP_012743284.1 or WP_022292474.1.

Genes: WP_012743284.1, WP_022292474.1, WP_012743165.1

Subsystem: pentose phosphate pathway (partial)